Arginine and proline metabolism in Yarrowia lipolytica
Subsystem of Genome-scale model of Yarrowia lipolytica W29 (yhong075-sketch/iyali26_gem), a genome-scale metabolic model of Yarrowia lipolytica. It holds 31 reactions and 36 genes.

1. amidase (R144), EC 3.5.1.4, 6.3.5.7
   H2O + 4-guanidinobutanamide → ammonium + 4-guanidinobutanoic acid + H+_p+1  (cytoplasm)
   Genes: (COBRAProtein165 [YALI1E14619g] and YALI1_E41276g [YALI1E41276g] and YALI1_F21875g [YALI1F21875g]) or COBRAProtein168 [YALI1F30703g]

2. allophanate hydrolase (R140), EC 3.5.1.54
   H+_p+1 + H2O + urea-1-carboxylic acid → 2 ammonium + 2 CO2  (cytoplasm)
   Genes: YALI1_B19217g [YALI1B19217g] or COBRAProtein153 [YALI1E08620g] or YALI1_E41754g [YALI1E41754g]

3. argininosuccinate lyase (R152), EC 4.3.2.1
   (N(omega)-L-arginino)succinic acid + H+_p+1 ⇌ fumarate + L-arginine  (cytoplasm)
   Genes: YALI1_D34865g [YALI1D34865g]

4. arginase (R151), EC 3.5.3.1
   H2O + L-arginine → urea + ornithine  (cytoplasm)
   Genes: COBRAProtein173 [YALI1E08937g]

5. urea carboxylase (R784), EC 6.3.4.6
   ATP + bicarbonate + urea → phosphate + ADP + urea-1-carboxylic acid  (cytoplasm)
   Genes: YALI1_B19217g [YALI1B19217g] or COBRAProtein153 [YALI1E08620g] or YALI1_E41754g [YALI1E41754g]

6. ornithine carbamoyltransferase (R607), EC 2.1.3.3
   ornithine + carbamoyl phosphate → H+_p+1 + phosphate + L-citrulline  (cytoplasm)
   Genes: YALI1_D18130g [YALI1D18130g]

7. arginine-specific carbamoyl-phosphate synthase (glutamine-hydrolysing) (R190), EC 6.3.5.5, 3.5.1.2, 6.3.4.16
   H2O + L-glutamine + 2 ATP + bicarbonate + H+_p+1 → phosphate + L-glutamate + 2 ADP + carbamoyl phosphate  (cytoplasm)
   Genes: YALI1_C33005g [YALI1C33005g] or COBRAProtein182 [YALI1D09420g] or COBRAProtein183 [YALI1E11768g]

8. glutamate 5-kinase (R327), EC 2.7.2.11
   L-glutamate + ATP → ADP + L-gamma-glutamyl phosphate + 2 H+_p+1  (cytoplasm)
   Genes: YALI1_A20176g [YALI1A20176g]

9. glutamate-5-semialdehyde dehydrogenase (R332), EC 1.2.1.41
   3 H+_p+1 + NADPH + L-gamma-glutamyl phosphate → phosphate + NADP(+)_C21H28N7O17P3 + L-glutamic 5-semialdehyde  (cytoplasm)
   Genes: COBRAProtein366 [YALI1E35815g]

10. L-glutamate 5-semialdehyde dehydratase (R1210)
   L-glutamic 5-semialdehyde ⇌ H+_p+1 + H2O + 1-pyrroline-5-carboxylate  (cytoplasm)

11. L-hydroxyproline reductase (NADP) (R509), EC 1.5.1.2
   4 H+_p+1 + NADPH + 1-pyrroline-3-hydroxy-5-carboxylic acid → NADP(+)_C21H28N7O17P3 + L-proline + H2O  (cytoplasm)
   Genes: YALI1_B18955g [YALI1B18955g]

12. ornithine decarboxylase (R608), EC 4.1.1.17
   H+_p+1 + ornithine → CO2 + putrescine  (cytoplasm)
   Genes: YALI1_B15015g [YALI1B15015g]

13. pyrroline-5-carboxylate reductase (R689), EC 1.5.1.2
   2 H+_p+1 + NADPH + 1-pyrroline-5-carboxylate → NADP(+)_C21H28N7O17P3 + L-proline  (cytoplasm)
   Genes: YALI1_B18955g [YALI1B18955g]

14. L-Glutamate 5-semialdehyde:NAD+ oxidoreductase (R1931), EC 1.5.1.12, 1.2.1.88
   H2O + NAD + L-glutamic 5-semialdehyde → L-glutamate + NADH  (cytoplasm)
   Genes: YALI1_B12993g [YALI1B12993g]

15. argininosuccinate synthase (R153), EC 6.3.4.5
   ATP + L-aspartate + L-citrulline ⇌ AMP + diphosphate + (N(omega)-L-arginino)succinic acid  (cytoplasm)
   Genes: YALI1_D17462g [YALI1D17462g]

16. ornithine transaminase (R610), EC 2.6.1.13
   2-oxoglutarate + ornithine → L-glutamate + L-glutamic 5-semialdehyde + H+_p+1  (cytoplasm)
   Genes: YALI1_C05908g [YALI1C05908g]

17. Aminobutyraldehyde dehydrogenase (R146), EC 1.2.1.3, 1.2.1.-, 1.2.1.19
   H2O + NAD + 4-aminobutanal → NADH + gamma-aminobutyrate + H+_p+1  (mitochondria)
   Genes: YALI1_C04093g [YALI1C04093g] or YALI1_D10197g [YALI1D10197g] or COBRAProtein147 [YALI1E00588g] or YALI1_F06858g [YALI1F06858g]

18. acteylornithine transaminase (R96), EC 2.6.1.11
   L-glutamate + 2-acetamido-5-oxopentanoate + H+_p+1 → 2-oxoglutarate + N(2)-acetyl-L-ornithine  (mitochondria)
   Genes: COBRAProtein98 [YALI1D29419g]

19. L-erythro-4-hydroxyglutamate:2-oxoglutarate aminotransferase (R507), EC 2.6.1.23, 2.6.1.1
   2-oxoglutarate + erythro-4-hydroxy-L-glutamic acid → L-glutamate + 4-hydroxy-2-oxoglutarate + 2 H+_p+1  (mitochondria)
   Genes: YALI1_B03198g [YALI1B03198g] or YALI1_F36966g [YALI1F36966g]

20. L-1-pyrroline-3-hydroxy-5-carboxylate dehydrogenase (R500), EC 1.2.1.88
   2 H2O + NAD + 1-pyrroline-3-hydroxy-5-carboxylic acid + H+_p+1 → NADH + erythro-4-hydroxy-L-glutamic acid  (mitochondria)
   Genes: YALI1_B12993g [YALI1B12993g]

21. L-4-hydroxyglutamate semialdehyde dehydrogenase (R501), EC 1.5.1.12, 1.2.1.88
   H2O + NAD + L-4-hydroxyglutamic semialdehyde ⇌ NADH + erythro-4-hydroxy-L-glutamic acid  (mitochondria)
   Genes: YALI1_B12993g [YALI1B12993g]

22. ornithine transacetylase (R609), EC 2.3.1.35, 2.3.1.1
   L-glutamate + N(2)-acetyl-L-ornithine + H+_p+1 → N-acetyl-L-glutamate + ornithine  (mitochondria)
   Genes: COBRAProtein499 [YALI1E16002g]

23. acetylglutamate kinase (R93), EC 2.7.2.8
   ATP + N-acetyl-L-glutamate → ADP + N-acetyl-L-gamma-glutamyl phosphate  (mitochondria)
   Genes: YALI1_B22853g [YALI1B22853g]

24. N-acetyl-g-glutamyl-phosphate reductase (R560), EC 1.2.1.38
   NADPH + N-acetyl-L-gamma-glutamyl phosphate → phosphate + NADP(+)_C21H28N7O17P3 + 2-acetamido-5-oxopentanoate  (mitochondria)
   Genes: YALI1_B22853g [YALI1B22853g]

25. N-acteylglutamate synthase (R562), EC 2.3.1.1, 2.3.1.35
   L-glutamate + acetyl-CoA → CoA + N-acetyl-L-glutamate  (mitochondria)
   Genes: COBRAProtein498 [YALI1B21356g] or COBRAProtein499 [YALI1E16002g]

26. L-erythro-4-hydroxyglutamate:2-oxoglutarate aminotransferase (R506), EC 2.6.1.23, 2.6.1.1
   2-oxoglutarate + erythro-4-hydroxy-L-glutamic acid → L-glutamate + 4-hydroxy-2-oxoglutarate + 2 H+_p+1  (cytoplasm)
   Genes: YALI1_B03198g [YALI1B03198g] or YALI1_F36966g [YALI1F36966g]

27. L-erythro-4-hydroxyglutamate:2-oxoglutarate aminotransferase (R508), EC 2.6.1.23, 2.6.1.1
   2-oxoglutarate + erythro-4-hydroxy-L-glutamic acid → L-glutamate + 4-hydroxy-2-oxoglutarate + 2 H+_p+1  (peroxisome)
   Genes: YALI1_B03198g [YALI1B03198g] or YALI1_F36966g [YALI1F36966g]

28. proline oxidase (NAD) (R672), EC 1.5.99.8, 1.5.5.2
   FAD + L-proline → 1-pyrroline-5-carboxylate + FADH2 + H+_p+1  (mitochondria)
   Genes: YALI1_B12966g [YALI1B12966g]

29. spermine synthase (R729), EC 2.5.1.16
   S-adenosylmethioninamine + spermidine → H+_p+1 + 5'-S-methyl-5'-thioadenosine + spermine  (cytoplasm)
   Genes: YALI1_E05701g [YALI1E05701g] or YALI1_E39295g [YALI1E39295g]

30. 4-aminobutanal:NAD+ 1-oxidoreductase; 4-aminobutyraldehyde:NAD+ oxidoreductase (R2064)
   H2O + NAD + 4-Aminobutyraldehyde → NADH + 4-Aminobutanoate + 2 H+_p+1  (cytoplasm)
   Genes: YALI1_B02194g [YALI1B02194g] or YALI1_C04093g [YALI1C04093g] or COBRAProtein147 [YALI1E00588g] or YALI1_F31215g [YALI1F31215g]

31. Agmatine amidinohydrolase (R2183), EC 3.5.3.1, 3.5.3.11
   H2O + Agmatine → urea + putrescine  (cytoplasm)
   Genes: YALI1_E05074g [YALI1E05074g]

Genes: YALI1_B22853g, COBRAProtein98, YALI1_B19217g, COBRAProtein153, YALI1_E41754g, COBRAProtein165, YALI1_E41276g, YALI1_F21875g, COBRAProtein168, YALI1_C04093g, YALI1_D10197g, COBRAProtein147, YALI1_F06858g, COBRAProtein173, YALI1_D34865g, YALI1_D17462g, YALI1_C33005g, COBRAProtein182, COBRAProtein183, YALI1_A20176g, COBRAProtein366, YALI1_B12993g, YALI1_B03198g, YALI1_F36966g, YALI1_B18955g, COBRAProtein498, COBRAProtein499, YALI1_D18130g, YALI1_B15015g, YALI1_C05908g, YALI1_B12966g, YALI1_E05701g, YALI1_E39295g, YALI1_B02194g, YALI1_F31215g, YALI1_E05074g